Biosynthesis of secondary metabolites - Mycetomoellerius zeteki (part 1 of 2)
KEGG pathway mzt01110
Organism: Mycetomoellerius zeteki (Eukaryotes > Animals > Insects > Hymenoptera)
Derived from the reference map by orthology, which does not show that the pathway is active here.
Only part of this genome's gene assignments is listed here.
Class: Pathway map

## Heme biosynthesis, animals and fungi, glycine => heme (module M00868, complete in this genome)
(1) Glycine <=> 5-Aminolevulinate. Succinyl-CoA + Glycine <=> 5-Aminolevulinate + CoA + CO2 (R00830, EC 2.3.1.37). Catalysed by 5-aminolevulinate synthase: Alas (108724395).
(2) 5-Aminolevulinate <=> Porphobilinogen. 2 5-Aminolevulinate <=> Porphobilinogen + 2 H2O (R00036, EC 4.2.1.24). Catalysed by porphobilinogen synthase: Pbgs (108731864).
(3) Porphobilinogen <=> Hydroxymethylbilane. 4 Porphobilinogen + H2O <=> Hydroxymethylbilane + 4 Ammonia (R00084, EC 2.5.1.61). Catalysed by hydroxymethylbilane synthase: l(3)02640 (108725236).
(4) Hydroxymethylbilane <=> Uroporphyrinogen III. Hydroxymethylbilane <=> Uroporphyrinogen III + H2O (R03165, EC 4.2.1.75). Catalysed by uroporphyrinogen-III synthase: Uros1 (108728097).
(5) Uroporphyrinogen III <=> Coproporphyrinogen III. Uroporphyrinogen III <=> Coproporphyrinogen III + 4 CO2 (R03197, EC 4.1.1.37). Catalysed by uroporphyrinogen decarboxylase: Urod (108720710).
(6) Coproporphyrinogen III <=> Protoporphyrinogen IX. Coproporphyrinogen III + Oxygen <=> Protoporphyrinogen IX + 2 CO2 + 2 H2O (R03220, EC 1.3.3.3). Catalysed by coproporphyrinogen III oxidase: Coprox (108723912).
(7) Protoporphyrinogen IX <=> Protoporphyrin. Protoporphyrinogen IX + 3 Oxygen <=> Protoporphyrin + 3 Hydrogen peroxide (R03222, EC 1.3.3.4). Catalysed by protoporphyrinogen/coproporphyrinogen III oxidase: Ppox (108727948).
(8) Protoporphyrin <=> Heme. Protoporphyrin + Fe2+ <=> Heme + 2 H+ (R00310, EC 4.98.1.1). Catalysed by protoporphyrin/coproporphyrin ferrochelatase: FeCH (108729063).

## C5 isoprenoid biosynthesis, mevalonate pathway (module M00095, complete in this genome)
(1) Acetyl-CoA <=> Acetoacetyl-CoA. 2 Acetyl-CoA <=> CoA + Acetoacetyl-CoA (R00238, EC 2.3.1.16, 2.3.1.9). Catalysed by acetyl-CoA C-acetyltransferase: Acat1 (108723240), Acat2 (108728525); acetyl-CoA acyltransferase 2: yip2 (108730363); acetyl-CoA acyltransferase: Mtpbeta (108727406).
(2) Acetoacetyl-CoA + Acetyl-CoA <=> (S)-3-Hydroxy-3-methylglutaryl-CoA. (S)-3-Hydroxy-3-methylglutaryl-CoA + CoA <=> Acetyl-CoA + H2O + Acetoacetyl-CoA (R01978, EC 2.3.3.10). Catalysed by hydroxymethylglutaryl-CoA synthase: Hmgs (108727297).
(3) (S)-3-Hydroxy-3-methylglutaryl-CoA <=> (R)-Mevalonate. (R)-Mevalonate + CoA + 2 NADP+ <=> (S)-3-Hydroxy-3-methylglutaryl-CoA + 2 NADPH + 2 H+ (R02082, EC 1.1.1.34). Catalysed by hydroxymethylglutaryl-CoA reductase (NADPH): Hmgcr (108726907).
(4) (R)-Mevalonate <=> (R)-5-Phosphomevalonate. ATP + (R)-Mevalonate <=> ADP + (R)-5-Phosphomevalonate (R02245, EC 2.7.1.36). Catalysed by mevalonate kinase: gny (108726765).
(5) (R)-5-Phosphomevalonate <=> (R)-5-Diphosphomevalonate. ATP + (R)-5-Phosphomevalonate <=> ADP + (R)-5-Diphosphomevalonate (R03245, EC 2.7.4.2). Catalysed by phosphomevalonate kinase: Pmvk (108721419).
(6) (R)-5-Diphosphomevalonate <=> Isopentenyl diphosphate. ATP + (R)-5-Diphosphomevalonate <=> ADP + Orthophosphate + Isopentenyl diphosphate + CO2 (R01121, EC 4.1.1.33). Catalysed by diphosphomevalonate decarboxylase: Mvd (108727854).
(7) Isopentenyl diphosphate <=> Dimethylallyl diphosphate (R01123, EC 5.3.3.2). Catalysed by isopentenyl-diphosphate Delta-isomerase: Idi (108730597).

## C10-C20 isoprenoid biosynthesis, non-plant eukaryotes (module M00367, complete in this genome)
(1) Dimethylallyl diphosphate + Isopentenyl diphosphate <=> Geranyl diphosphate. Dimethylallyl diphosphate + Isopentenyl diphosphate <=> Diphosphate + Geranyl diphosphate (R01658, EC 2.5.1.1). Catalysed by farnesyl diphosphate synthase: 108726508.
(2) Geranyl diphosphate + Isopentenyl diphosphate <=> trans,trans-Farnesyl diphosphate. Geranyl diphosphate + Isopentenyl diphosphate <=> Diphosphate + trans,trans-Farnesyl diphosphate (R02003, EC 2.5.1.10). Catalysed by farnesyl diphosphate synthase: 108726508.
(3) trans,trans-Farnesyl diphosphate + Isopentenyl diphosphate <=> Geranylgeranyl diphosphate. Reaction R02061.

## Glyoxylate cycle (module M00012, partly present)
(1) Acetyl-CoA + Oxaloacetate <=> Citrate. Citrate + CoA <=> Acetyl-CoA + H2O + Oxaloacetate (R00351, EC 2.3.3.1). Catalysed by citrate synthase: kdn (108722125), 108724844.
(2) Citrate <=> cis-Aconitate. Citrate <=> cis-Aconitate + H2O (R01325, EC 4.2.1.3). Catalysed by aconitate hydratase: 108729221.
(3) cis-Aconitate <=> Isocitrate. Isocitrate <=> cis-Aconitate + H2O (R01900, EC 4.2.1.3). Catalysed by aconitate hydratase: 108729221.
(4) Isocitrate <=> Glyoxylate. Reaction R00479.
(5) Acetyl-CoA + Glyoxylate => (S)-Malate. Reaction R00472 or R00473 then R10612.
(6) (S)-Malate <=> Oxaloacetate. (S)-Malate + NAD+ <=> Oxaloacetate + NADH + H+ (R00342, EC 1.1.1.37). Catalysed by malate dehydrogenase: Mdh1 (108732074); malate dehydrogenase: Mdh2 (108728639).

## Further reactions
4,4-Dimethyl-5alpha-cholesta-8,14,24-trien-3beta-ol <=> 14-Demethyllanosterol. 14-Demethyllanosterol + NADP+ <=> 4,4-Dimethyl-5alpha-cholesta-8,14,24-trien-3beta-ol + NADPH + H+ (R05639, EC 1.3.1.70). Catalysed by Delta14-sterol reductase (lamin-B receptor): LBR (108724504).
4-Coumarate <=> p-Coumaroyl-CoA. ATP + 4-Coumarate + CoA <=> AMP + Diphosphate + p-Coumaroyl-CoA (R01616, EC 6.2.1.12). Catalysed by 4-coumarate--CoA ligase: 108724821.
3-Methyl-2-oxobutanoic acid <=> L-Valine. L-Valine + 2-Oxoglutarate <=> 3-Methyl-2-oxobutanoic acid + L-Glutamate (R01214, EC 2.6.1.42). Catalysed by branched-chain amino acid aminotransferase: Bcat (108725851).
(S)-3-Methyl-2-oxopentanoic acid <=> L-Isoleucine. L-Isoleucine + 2-Oxoglutarate <=> (S)-3-Methyl-2-oxopentanoic acid + L-Glutamate (R02199, EC 2.6.1.42). Catalysed by branched-chain amino acid aminotransferase: Bcat.
L-Glutamate <=> L-Glutamyl-tRNA(Glu). tRNA(Glu) + L-Glutamate + ATP <=> L-Glutamyl-tRNA(Glu) + Diphosphate + AMP (R05578, EC 6.1.1.17). Catalysed by glutamyl-tRNA synthetase: GluRS-m (108726498).
2-Phosphoglycolate <=> Glycolate. 2-Phosphoglycolate + H2O <=> Glycolate + Orthophosphate (R01334, EC 3.1.3.18). Catalysed by phosphoglycolate phosphatase: 108731669.
Glycolate + Oxygen <=> Glyoxylate + Hydrogen peroxide (R00475, EC 1.1.3.15). Catalysed by (S)-2-hydroxy-acid oxidase: Hao (108725882).
Glycine <=> L-Serine. 5,10-Methylenetetrahydrofolate + Glycine + H2O <=> Tetrahydrofolate + L-Serine (R00945, EC 2.1.2.1). Catalysed by glycine hydroxymethyltransferase: Shmt (108727197).
Glycine <=> Ammonia. Glycine + Tetrahydrofolate + NAD+ <=> 5,10-Methylenetetrahydrofolate + Ammonia + CO2 + NADH + H+ (R01221, EC 1.4.1.27). Catalysed by glycine cleavage system P protein (glycine dehydrogenase): 108723554; dihydrolipoyl dehydrogenase: 108721010; glycine cleavage system T protein (aminomethyltransferase): 108724627; glycine cleavage system H protein: ppl (108728750).
Riboflavin <=> FMN. ATP + Riboflavin <=> ADP + FMN (R00549, EC 2.7.1.26). Catalysed by riboflavin kinase: Rfk (108731813).
4-Hydroxybenzoate + all-trans-Polyprenyl diphosphate <=> 4-Hydroxy-3-polyprenylbenzoate. all-trans-Polyprenyl diphosphate + 4-Hydroxybenzoate <=> 4-Hydroxy-3-polyprenylbenzoate + Diphosphate (R05000, EC 2.5.1.39). Catalysed by 4-hydroxybenzoate polyprenyltransferase: Coq2 (108730221).
2-Methoxy-6-all-trans-polyprenyl-1,4-benzoquinol <=> 5-Methoxy-2-methyl-3-(all-trans-polyprenyl)benzene-1,4-diol. S-Adenosyl-L-methionine + 2-Methoxy-6-all-trans-polyprenyl-1,4-benzoquinol <=> S-Adenosyl-L-homocysteine + 5-Methoxy-2-methyl-3-(all-trans-polyprenyl)benzene-1,4-diol (R09737, EC 2.1.1.201). Catalysed by 2-methoxy-6-polyprenyl-1,4-benzoquinol methylase: Coq5 (108723800).
D-Fructose 6-phosphate <=> D-Mannose 6-phosphate. D-Mannose 6-phosphate <=> D-Fructose 6-phosphate (R00772, EC 5.3.1.8). Catalysed by mannose-6-phosphate isomerase: 108722690.
D-Mannose 6-phosphate <=> D-Mannose 1-phosphate (R01818, EC 5.4.2.8). Catalysed by phosphomannomutase: Pmm2 (108721813).
D-Mannose 1-phosphate <=> GDP-mannose. GTP + D-Mannose 1-phosphate <=> Diphosphate + GDP-mannose (R00885, EC 2.7.7.13). Catalysed by mannose-1-phosphate guanylyltransferase: Gmppb (108723048), Gmppa (108724216).
L-Methionine <=> S-Adenosyl-L-methionine. Orthophosphate + Diphosphate + S-Adenosyl-L-methionine <=> ATP + L-Methionine + H2O (R00177, EC 2.5.1.6). Catalysed by S-adenosylmethionine synthetase: Sam-S (108731405).
L-Tryptophan <=> Tryptamine. L-Tryptophan <=> Tryptamine + CO2 (R00685, EC 4.1.1.105, 4.1.1.28). Catalysed by aromatic-L-amino-acid/L-tryptophan decarboxylase: Ddc (108721479), 108721499.
Amylose <=> Starch (R02110, EC 2.4.1.18). Catalysed by 1,4-alpha-glucan branching enzyme: AGBE (108728599).
Ammonia <=> L-Glutamine. ATP + L-Glutamate + Ammonia <=> ADP + Orthophosphate + L-Glutamine (R00253, EC 6.3.1.2). Catalysed by glutamine synthetase: Gs2 (108721136).
L-Glutamine <=> Carbamoyl phosphate. 2 ATP + L-Glutamine + HCO3- + H2O <=> 2 ADP + Orthophosphate + L-Glutamate + Carbamoyl phosphate (R00575, EC 6.3.5.5). Catalysed by carbamoyl-phosphate synthase / aspartate carbamoyltransferase / dihydroorotase: rudimentary (108723056).
L-Aspartate <=> beta-Alanine. L-Aspartate <=> beta-Alanine + CO2 (R00489, EC 4.1.1.15). Catalysed by glutamate decarboxylase: Gad1 (108724790).
Phenylpyruvate <=> L-Phenylalanine. L-Phenylalanine + 2-Oxoglutarate <=> Phenylpyruvate + L-Glutamate (R00694, EC 2.6.1.1, 2.6.1.5). Catalysed by tyrosine aminotransferase: Tat (108721483); aspartate aminotransferase, mitochondrial: Got2 (108726706).
trans,trans-Farnesyl diphosphate <=> ditrans,polycis-Polyprenyl diphosphate. trans,trans-Farnesyl diphosphate + n Isopentenyl diphosphate <=> ditrans,polycis-Polyprenyl diphosphate + n Diphosphate (R05556, EC 2.5.1.87). Catalysed by ditrans,polycis-polyprenyl diphosphate synthase: Dhdds (108728495); dehydrodolichyl diphosphate syntase complex subunit NUS1: Tango14 (108725861).
trans,trans-Farnesyl diphosphate <=> all-trans-Decaprenyl diphosphate. trans,trans-Farnesyl diphosphate + 7 Isopentenyl diphosphate <=> all-trans-Decaprenyl diphosphate + 7 Diphosphate (R09249, EC 2.5.1.91). Catalysed by decaprenyl-diphosphate synthase subunit 1: qless (108720887); decaprenyl-diphosphate synthase subunit 2: Pdss2 (108723748).
trans,trans-Farnesyl diphosphate <=> S-Farnesyl protein. trans,trans-Farnesyl diphosphate + Protein-cysteine <=> S-Farnesyl protein + Diphosphate (R09844, EC 2.5.1.58). Catalysed by protein farnesyltransferase subunit beta: Fntb (108730420); protein farnesyltransferase/geranylgeranyltransferase type-1 subunit alpha: Fnta (108729073).
S-Farnesyl protein <=> Protein C-terminal S-farnesyl-L-cysteine. S-Farnesyl protein + H2O <=> Protein C-terminal S-farnesyl-L-cysteine + Peptide (R09845, EC 3.4.24.84). Catalysed by STE24 endopeptidase: 108727062; intramembrane prenyl-peptidase: Sras (108720551).
Protein C-terminal S-farnesyl-L-cysteine <=> Protein C-terminal S-farnesyl-L-cysteine methyl ester. S-Adenosyl-L-methionine + Protein C-terminal S-farnesyl-L-cysteine <=> S-Adenosyl-L-homocysteine + Protein C-terminal S-farnesyl-L-cysteine methyl ester (R04496, EC 2.1.1.100). Catalysed by protein-S-isoprenylcysteine O-methyltransferase: ste14 (108730155).
Farnesylcysteine <=> 2-trans,6-trans-Farnesal. Farnesylcysteine + Oxygen + H2O <=> 2-trans,6-trans-Farnesal + L-Cysteine + Hydrogen peroxide (R09562, EC 1.8.3.5, 1.8.3.6). Catalysed by prenylcysteine oxidase / farnesylcysteine lyase: 108730160.
Acyl-carrier protein + Malonyl-CoA <=> Malonyl-[acyl-carrier protein]. Malonyl-CoA + Acyl-carrier protein <=> CoA + Malonyl-[acyl-carrier protein] (R01626, EC 2.3.1.39). Catalysed by [acyl-carrier-protein] S-malonyltransferase: beg (108730536).
Acetyl-CoA + Oxaloacetate <=> Citrate. ATP + Citrate + CoA <=> ADP + Orthophosphate + Acetyl-CoA + Oxaloacetate (R00352, EC 2.3.3.8). Catalysed by ATP citrate (pro-S)-lyase: ATPCL (108730357).
Acetyl-CoA <=> Malonyl-CoA. ATP + Acetyl-CoA + HCO3- <=> ADP + Orthophosphate + Malonyl-CoA (R00742, EC 6.4.1.2). Catalysed by acetyl-CoA carboxylase / biotin carboxylase 1: ACC (108731316).
Acetaldehyde <=> Acetate. Acetaldehyde + NAD+ + H2O <=> Acetate + NADH + H+ (R00710, EC 1.2.1.3). Catalysed by aldehyde dehydrogenase (NAD+): Aldh (108722794), 108723521; aldehyde dehydrogenase family 7 member A1: Aldh7A1 (108720917).
Acetate <=> Acetyl-CoA. ATP + Acetate + CoA <=> AMP + Diphosphate + Acetyl-CoA (R00235, EC 6.2.1.1). Catalysed by acetyl-CoA synthetase: AcCoAS (108731524).
Propanoyl-CoA + Acetyl-CoA <=> 2-Methylacetoacetyl-CoA. Propanoyl-CoA + Acetyl-CoA <=> CoA + 2-Methylacetoacetyl-CoA (R00927, EC 2.3.1.16). Catalysed by acetyl-CoA acyltransferase 2: yip2; acetyl-CoA acyltransferase: Mtpbeta.
trans-Cinnamate <=> Cinnamoyl-CoA. ATP + trans-Cinnamate + CoA <=> AMP + Diphosphate + Cinnamoyl-CoA (R02255, EC 6.2.1.12). Catalysed by 4-coumarate--CoA ligase: 108724821.
Very-long-chain acyl-CoA + Malonyl-CoA <=> Very-long-chain 3-oxoacyl-CoA. Very-long-chain acyl-CoA + Malonyl-CoA <=> Very-long-chain 3-oxoacyl-CoA + CO2 + CoA (R10825, EC 2.3.1.199). Catalysed by elongation of very long chain fatty acids protein 6: 108726687; elongation of very long chain fatty acids protein 4: 108730848.
Malonyl-CoA <=> Dodecanoyl-[acyl-carrier protein]. Malonyl-CoA + Acetyl-CoA <=> Dodecanoyl-[acyl-carrier protein] (R11671). Catalysed by [acyl-carrier-protein] S-malonyltransferase: beg.
4-Hydroxybenzoate + all-trans-Nonaprenyl diphosphate <=> 3-Nonaprenyl-4-hydroxybenzoate. all-trans-Nonaprenyl diphosphate + 4-Hydroxybenzoate <=> Diphosphate + 3-Nonaprenyl-4-hydroxybenzoate (R07273, EC 2.5.1.39). Catalysed by 4-hydroxybenzoate polyprenyltransferase: Coq2.
L-Aspartate <=> Oxaloacetate. L-Aspartate + 2-Oxoglutarate <=> Oxaloacetate + L-Glutamate (R00355, EC 2.6.1.1). Catalysed by aspartate aminotransferase, mitochondrial: Got2.
Pyruvate <=> Phosphoenolpyruvate. ATP + Pyruvate <=> ADP + Phosphoenolpyruvate (R00200, EC 2.7.1.40). Catalysed by pyruvate kinase: 108732067.
Pyruvate <=> Acetyl-CoA. Pyruvate + CoA + NAD+ <=> Acetyl-CoA + CO2 + NADH + H+ (R00209, EC 1.2.1.104). Catalysed by pyruvate dehydrogenase E1 component subunit alpha: 108727316; pyruvate dehydrogenase E1 component subunit beta: 108727001, Pdhb (108730707); dihydrolipoyl dehydrogenase: 108721010; pyruvate dehydrogenase E2 component (dihydrolipoyllysine-residue acetyltransferase): muc (108724168), 108724836.
Oxaloacetate <=> Phosphoenolpyruvate. GTP + Oxaloacetate <=> GDP + Phosphoenolpyruvate + CO2 (R00431, EC 4.1.1.32). Catalysed by phosphoenolpyruvate carboxykinase (GTP): 108727056.
Oxaloacetate <=> Phosphoenolpyruvate. ITP + Oxaloacetate <=> IDP + Phosphoenolpyruvate + CO2 (R00726, EC 4.1.1.32). Catalysed by phosphoenolpyruvate carboxykinase (GTP): 108727056.
Caffeate <=> Caffeoyl-CoA. ATP + Caffeate + CoA <=> AMP + Diphosphate + Caffeoyl-CoA (R01943, EC 6.2.1.12). Catalysed by 4-coumarate--CoA ligase: 108724821.
Ferulate <=> Feruloyl-CoA. ATP + Ferulate + CoA <=> AMP + Diphosphate + Feruloyl-CoA (R02194, EC 6.2.1.12). Catalysed by 4-coumarate--CoA ligase: 108724821.
Sinapyl alcohol <=> Syringyl lignin (R03919, EC 1.11.1.7). Catalysed by peroxidase: 108729754; peroxiredoxin 6: Prx6a (108731956).
Sinapate <=> Sinapoyl-CoA. ATP + Sinapate + CoA <=> AMP + Diphosphate + Sinapoyl-CoA (R02221, EC 6.2.1.12). Catalysed by 4-coumarate--CoA ligase: 108724821.
5-Hydroxyferulic acid <=> 5-Hydroxyferuloyl-CoA. 5-Hydroxyferulic acid + CoA + ATP <=> 5-Hydroxyferuloyl-CoA + AMP + Diphosphate (R06583, EC 6.2.1.12). Catalysed by 4-coumarate--CoA ligase: 108724821.
3,4-Dihydroxy-L-phenylalanine <=> Dopamine. 3,4-Dihydroxy-L-phenylalanine <=> Dopamine + CO2 (R02080, EC 4.1.1.28). Catalysed by aromatic-L-amino-acid/L-tryptophan decarboxylase: Ddc, 108721499.
L-Tyrosine <=> 3-(4-Hydroxyphenyl)pyruvate. L-Tyrosine + 2-Oxoglutarate <=> 3-(4-Hydroxyphenyl)pyruvate + L-Glutamate (R00734, EC 2.6.1.1, 2.6.1.5). Catalysed by tyrosine aminotransferase: Tat; aspartate aminotransferase, mitochondrial: Got2.
L-Tyrosine <=> Tyramine. L-Tyrosine <=> Tyramine + CO2 (R00736, EC 4.1.1.28). Catalysed by aromatic-L-amino-acid/L-tryptophan decarboxylase: Ddc, 108721499.
L-Tyrosine <=> 3,4-Dihydroxy-L-phenylalanine. L-Tyrosine + Tetrahydrobiopterin + Oxygen <=> 3,4-Dihydroxy-L-phenylalanine + 4a-Hydroxytetrahydrobiopterin (R07212, EC 1.14.16.2). Catalysed by tyrosine 3-monooxygenase: ple (108731254).
Coniferyl alcohol <=> Guaiacyl lignin (R02596, EC 1.11.1.7). Catalysed by peroxidase: 108729754; peroxiredoxin 6: Prx6a.
4-Coumaryl alcohol <=> p-Hydroxyphenyl lignin (R04007, EC 1.11.1.7). Catalysed by peroxidase: 108729754; peroxiredoxin 6: Prx6a.
Dimethylallyl diphosphate <=> tRNA containing 6-isopentenyladenosine. Dimethylallyl diphosphate + tRNA adenine <=> Diphosphate + tRNA containing 6-isopentenyladenosine (R01122, EC 2.5.1.75). Catalysed by tRNA dimethylallyltransferase: 108728145.
Menaquinol <=> 2,3-Epoxymenaquinone. 2,3-Epoxymenaquinone + Gla protein + H2O <=> Menaquinol + Gla protein precursor + CO2 + Oxygen (R09991, EC 4.1.1.90). Catalysed by vitamin K-dependent gamma-carboxylase: GC (108726254).
Menaquinone <=> 2,3-Epoxymenaquinone. 2,3-Epoxymenaquinone + Dithiothreitol <=> Menaquinone + Oxidized dithiothreitol + H2O (R09992, EC 1.17.4.4). Catalysed by vitamin-K-epoxide reductase (warfarin-sensitive): Vkor (108723320).
Phylloquinone <=> Vitamin K1 epoxide. Phylloquinone + Oxidized dithiothreitol + H2O <=> Vitamin K1 epoxide + Dithiothreitol (R03511, EC 1.17.4.4). Catalysed by vitamin-K-epoxide reductase (warfarin-sensitive): Vkor.
Phylloquinol <=> Vitamin K1 epoxide. Gla protein + Vitamin K1 epoxide + H2O <=> Gla protein precursor + Phylloquinol + CO2 + Oxygen (R05144, EC 4.1.1.90). Catalysed by vitamin K-dependent gamma-carboxylase: GC.
L-Histidine <=> Histamine. L-Histidine <=> Histamine + CO2 (R01167, EC 4.1.1.22). Catalysed by histidine decarboxylase: Hdc (108722304).
L-Glutamate <=> 2-Oxoglutarate. 2 L-Glutamate + NAD+ <=> L-Glutamine + 2-Oxoglutarate + NADH + H+ (R00093, EC 1.4.1.14). Catalysed by glutamate synthase (NADH): 108731873.
2-Oxoglutarate <=> Succinyl-CoA. 2-Oxoglutarate + CoA + NAD+ <=> Succinyl-CoA + CO2 + NADH + H+ (R08549, EC 1.2.1.105). Catalysed by 2-oxoglutarate dehydrogenase E1 component: Nc73EF (108720758), 108724375; dihydrolipoyl dehydrogenase: 108721010; 2-oxoglutarate dehydrogenase E2 component (dihydrolipoamide succinyltransferase): 108729257.
L-Glutamate <=> L-Glutamyl 5-phosphate. ATP + L-Glutamate <=> ADP + L-Glutamyl 5-phosphate (R00239, EC 2.7.2.11). Catalysed by delta-1-pyrroline-5-carboxylate synthetase: P5CS (108722911).
Uroporphyrinogen I <=> Coproporphyrinogen I. Uroporphyrinogen I <=> Coproporphyrinogen I + 4 CO2 (R04972, EC 4.1.1.37). Catalysed by uroporphyrinogen decarboxylase: Urod.
Coproporphyrinogen III <=> Coproporphyrin III. Coproporphyrinogen III + 3 Oxygen <=> Coproporphyrin III + 3 Hydrogen peroxide (R04178, EC 1.3.3.15). Catalysed by protoporphyrinogen/coproporphyrinogen III oxidase: Ppox.
Heme <=> Heme O. Heme + H2O + trans,trans-Farnesyl diphosphate <=> Heme O + Diphosphate (R07411, EC 2.5.1.141). Catalysed by heme o synthase: Cox10 (108727031).
Heme O <=> Heme A. Heme O + H2O + 2 Acceptor <=> Heme A + 2 Reduced acceptor (R07412, EC 1.17.99.9). Catalysed by heme a synthase: 108730460.
3-Phospho-D-glycerate <=> 3-Phospho-D-glyceroyl phosphate. ATP + 3-Phospho-D-glycerate <=> ADP + 3-Phospho-D-glyceroyl phosphate (R01512, EC 2.7.2.3). Catalysed by phosphoglycerate kinase: Pgk (108721050).
3-Phospho-D-glycerate <=> 3-Phosphonooxypyruvate. 3-Phospho-D-glycerate + NAD+ <=> 3-Phosphonooxypyruvate + NADH + H+ (R01513, EC 1.1.1.95). Catalysed by D-3-phosphoglycerate dehydrogenase / 2-oxoglutarate reductase: 108721607.
L-Serine <=> O-Phospho-L-serine. O-Phospho-L-serine + H2O <=> L-Serine + Orthophosphate (R00582, EC 3.1.3.3). Catalysed by phosphoserine phosphatase: aay (108722147).
O-Phospho-L-serine <=> 3-Phosphonooxypyruvate. O-Phospho-L-serine + 2-Oxoglutarate <=> 3-Phosphonooxypyruvate + L-Glutamate (R04173, EC 2.6.1.52). Catalysed by phosphoserine aminotransferase: 108732039.
L-Serine <=> L-Cysteine. L-Serine + Hydrogen sulfide <=> L-Cysteine + H2O (R00891, EC 4.2.1.22). Catalysed by cystathionine beta-synthase: Cbs (108732209).
L-Serine <=> L-Cystathionine. L-Serine + L-Homocysteine <=> L-Cystathionine + H2O (R01290, EC 4.2.1.22). Catalysed by cystathionine beta-synthase: Cbs.
L-Cystathionine <=> L-Cysteine. L-Cystathionine + H2O <=> L-Cysteine + Ammonia + 2-Oxobutanoate (R01001, EC 4.4.1.1). Catalysed by cystathionine gamma-lyase: 108730168, Cth (108730169), 108730170.
L-Cystathionine <=> L-Homocysteine. L-Cystathionine + H2O <=> L-Homocysteine + Ammonia + Pyruvate (R01286, EC 4.4.1.13). Catalysed by kynurenine---oxoglutarate transaminase / cysteine-S-conjugate beta-lyase / glutamine---phenylpyruvate transaminase: Kyat (108724927).
2-Oxo-5-methylthiopentanoic acid <=> Homomethionine. 2-Oxo-5-methylthiopentanoic acid + L-Amino acid <=> Homomethionine + 2-Oxo acid (R08622, EC 2.6.1.-). Catalysed by branched-chain amino acid aminotransferase: Bcat.
D-Glycerate <=> 2-Phospho-D-glycerate. D-Glycerate + ATP <=> 2-Phospho-D-glycerate + ADP (R08572, EC 2.7.1.165). Catalysed by glycerate 2-kinase: 108725485.
2-Phospho-D-glycerate <=> Phosphoenolpyruvate. 2-Phospho-D-glycerate <=> Phosphoenolpyruvate + H2O (R00658, EC 4.2.1.11). Catalysed by enolase 1/2/3: Eno (108728775), 108731525.
2-Phospho-D-glycerate <=> 3-Phospho-D-glycerate (R01518, EC 5.4.2.11). Catalysed by 2,3-bisphosphoglycerate-dependent phosphoglycerate mutase: Pglym78 (108730857).
Ammonia <=> L-Glutamine. L-Glutamine + H2O <=> L-Glutamate + Ammonia (R00256, EC 3.5.1.2, 6.3.5.5). Catalysed by glutaminase: GLS (108730490); carbamoyl-phosphate synthase / aspartate carbamoyltransferase / dihydroorotase: rudimentary.
L-Proline <=> (S)-1-Pyrroline-5-carboxylate. L-Proline + NAD+ <=> (S)-1-Pyrroline-5-carboxylate + NADH + H+ (R01248, EC 1.5.1.2). Catalysed by pyrroline-5-carboxylate reductase: 108725160, P5cr (108729713).
L-Proline <=> (S)-1-Pyrroline-5-carboxylate. L-Proline + NADP+ <=> (S)-1-Pyrroline-5-carboxylate + NADPH + H+ (R01251, EC 1.5.1.2). Catalysed by pyrroline-5-carboxylate reductase: 108725160, P5cr.
L-Proline <=> (S)-1-Pyrroline-5-carboxylate. L-Proline + Quinone <=> (S)-1-Pyrroline-5-carboxylate + Hydroquinone (R01253, EC 1.5.5.2). Catalysed by proline dehydrogenase: slgA (108726711).
ATP + Glycerol <=> ADP + sn-Glycerol 3-phosphate (R00847, EC 2.7.1.30). Catalysed by glycerol kinase: 108729030.
ADP <=> ATP. ATP + H2O <=> ADP + Orthophosphate (R00086, EC 3.6.1.15). Catalysed by nucleoside-triphosphatase: 108723585.
ATP + 1-Acylglycerol <=> ADP + 1-Acyl-sn-glycerol 3-phosphate (R02757, EC 2.7.1.94). Catalysed by acylglycerol kinase: Mulk (108726667).
Links 1-Acylglycerol and Glycerol. 1-Acylglycerol + H2O <=> Glycerol + Fatty acid (R01351, EC 3.1.1.23). Catalysed by abhydrolase domain-containing protein 16A: 108730950.
Links Glycerol and D-Glyceraldehyde. Glycerol + NAD+ <=> D-Glyceraldehyde + NADH + H+ (R01036, EC 1.1.1.21). Catalysed by aldehyde reductase: 108727219.
Links D-Glyceraldehyde and D-Glycerate. D-Glyceraldehyde + NAD+ + H2O <=> D-Glycerate + NADH + H+ (R01752, EC 1.2.1.3). Catalysed by aldehyde dehydrogenase (NAD+): Aldh, 108723521; aldehyde dehydrogenase family 7 member A1: Aldh7A1.
Links Triacylglycerol and 1,2-Diacyl-sn-glycerol. Triacylglycerol + H2O <=> 1,2-Diacyl-sn-glycerol + Fatty acid (R02250, EC 3.1.1.3). Catalysed by patatin-like phospholipase domain-containing protein 2: bmm (108726651).
1,2-Diacyl-sn-glycerol <=> Phosphatidate. Phosphatidate + H2O <=> 1,2-Diacyl-sn-glycerol + Orthophosphate (R02239, EC 3.1.3.4). Catalysed by phospholipid phosphatase: wun (108721829), 108723577; phosphatidate phosphatase LPIN: Lpin (108729293); diacylglycerol diphosphate phosphatase / phosphatidate phosphatase: 108730919.
Phosphatidylserine <=> Phosphatidylethanolamine. Phosphatidylserine <=> Phosphatidylethanolamine + CO2 (R02055, EC 4.1.1.65). Catalysed by phosphatidylserine decarboxylase: Pisd (108720992).
Phosphatidylethanolamine <=> Phosphatidate. Phosphatidylethanolamine + H2O <=> Ethanolamine + Phosphatidate (R02051, EC 3.1.4.4). Catalysed by phospholipase D1/2: Pld (108727905); phospholipase D3/4: 108723468.
Phosphatidate <=> CDP-diacylglycerol. CTP + Phosphatidate <=> Diphosphate + CDP-diacylglycerol (R01799, EC 2.7.7.41). Catalysed by phosphatidate cytidylyltransferase: Cds (108730599).
Phosphatidylcholine <=> Phosphatidate. Phosphatidylcholine + H2O <=> Phosphatidate + Choline (R01310, EC 3.1.4.4). Catalysed by phospholipase D1/2: Pld; phospholipase D3/4: 108723468.
Phosphatidate <=> 1-Acyl-sn-glycerol 3-phosphate. Phosphatidate + CoA <=> 1-Acyl-sn-glycerol 3-phosphate + Acyl-CoA (R02241, EC 2.3.1.51). Catalysed by lysophosphatidate acyltransferase: Agpat1 (108731962); lysocardiolipin and lysophospholipid acyltransferase: 108730258; lysophospholipid acyltransferase 1/2: oys (108731744); lysophosphatidic acid acyltransferase / lysophosphatidylinositol acyltransferase: 108729808.
1,2-Diacyl-sn-glycerol <=> Phosphatidate. ATP + 1,2-Diacyl-sn-glycerol <=> ADP + Phosphatidate (R02240, EC 2.7.1.107). Catalysed by diacylglycerol kinase (ATP): Dgkepsilon (108721730), rdgA (108722979), Dgk (108723334), 108726533, 108731122.
Links Triacylglycerol and 1,2-Diacyl-sn-glycerol. Triacylglycerol + CoA <=> 1,2-Diacyl-sn-glycerol + Acyl-CoA (R02251, EC 2.3.1.20). Catalysed by diacylglycerol O-acyltransferase 1: mdy (108724825).
Phosphatidylcholine <=> (9Z,12Z,15Z)-Octadecatrienoic acid. Phosphatidylcholine + H2O <=> 1-Acyl-sn-glycero-3-phosphocholine + (9Z,12Z,15Z)-Octadecatrienoic acid (R07859, EC 3.1.1.4). Catalysed by secretory phospholipase A2: Pla2 (108721411), 108722691, GXIVsPLA2 (108724697), 108727230, 108729233; phospholipase B1, membrane-associated: 108731407.
